Inositol phosphate metabolism in Escherichia coli 042
Subsystem of AGORA2 Escherichia coli 042, a genome-scale metabolic model of Escherichia coli 042, version 2.01. It holds 11 reactions and 10 genes.

- Water + 1-phosphatidyl-1D-myo-inositol 3,4-bisphosphate(5-) -> 1-phosphatidyl-1D-myo-inositol 3-phosphate(3-) + hydrogenphosphate in the cytosol. 1-Phosphatidyl-1D-Myo-Inositol-3, 4-Bisphosphate 4-Phosphohydrolase (EC 3.1.3.66), encoded by EC042_RS25050.
- ATP + 1D-myo-inositol 1,4,5-trisphosphate(6-) -> ADP + proton + 1D-myo-inositol 1,3,4,5-tetrakisphosphate(8-) in the cytosol. Inositol-1, 4, 5-Trisphosphate 3-Kinase, encoded by EC042_RS05275 or WP_000570554.1.
- Water + 1D-myo-inositol 1,3,4,5-tetrakisphosphate(8-) -> 1D-myo-inositol 1,3,4-trisphosphate(6-) + hydrogenphosphate in the cytosol. Inositol-1, 3, 4, 5-Trisphosphate 5-Phosphatase, encoded by WP_000589477.1.
- Water + 1D-myo-inositol 1,4,5-trisphosphate(6-) -> (1R,2R,3R,4R,5R,6S)-2,3,5,6-tetrahydroxy-4-(phosphonatooxy)cyclohexyl phosphate + hydrogenphosphate in the cytosol. Inositol-1, 4, 5-Trisphosphate 5-Phosphatase, encoded by WP_000589477.1.
- Water + 1D-myo-inositol 1-phosphate(2-) -> myo-inositol + hydrogenphosphate in the cytosol. Myo-Inositol 1-Phosphatase (EC 3.1.3.25), encoded by EC042_RS14635.
- Water + 1D-myo-Inositol 3,4-bisphosphate -> 1D-myo-inositol 3-phosphate(2-) + hydrogenphosphate in the cytosol. Inositol-3, 4-Bisphosphate 4-Phosphatase (EC 3.1.3.66), encoded by EC042_RS25050.
- Water + 1D-myo-inositol 3-phosphate(2-) -> myo-inositol + hydrogenphosphate in the cytosol. Myo-Inositol 3-Phosphatase (EC 3.1.3.25), encoded by EC042_RS14635.
- Water + 1D-myo-inositol 4-phosphate(2-) -> myo-inositol + hydrogenphosphate in the cytosol. Myo-Inositol 4-Phosphatase (EC 3.1.3.25), encoded by EC042_RS14635.
- Water + myo-inositol hexakisphosphate(12-) <-> myo-inositol 1,3,4,5,6-pentakisphosphate(10-) + hydrogenphosphate in the cytosol. myo-Inositol-hexakisphosphate 6-phosphohydrolase, encoded by EC042_RS26090 or WP_001132956.1.
- Water + 1-phosphatidyl-1D-myo-inositol 3,4,5-trisphosphate(7-) <-> phosphatidylinositol 4,5-bisphosphate + hydrogenphosphate in the cytosol. Phosphatidylinositol-3,4,5-trisphosphate 3-phosphohydrolase, encoded by WP_000949110.1.
- ATP + 1-phosphatidyl-1D-myo-inositol 4-phosphate(3-) <-> ADP + proton + phosphatidylinositol 4,5-bisphosphate in the cytosol. ATP:1-phosphatidyl-1D-myo-inositol-4-phosphate 5-phosphotransferase, encoded by WP_000193393.1 or WP_000818618.1.

Genes: EC042_RS25050, WP_000589477.1, EC042_RS05275, WP_000570554.1, EC042_RS14635, EC042_RS26090, WP_001132956.1, WP_000949110.1, WP_000193393.1, WP_000818618.1